Starch and sucrose metabolism in Clostridium sp. C105KSO13
Subsystem of 1776045.0 (lanl/friendlyNets), a genome-scale metabolic model of Clostridium sp. C105KSO13. It holds 7 reactions and 12 genes.
The model file names no subsystems; reactions are grouped by the subsystem or pathway that their identifiers have in BiGG, VMH, KEGG or MetaCyc, so a group may be only a fragment of its pathway.

- Phosphate + Maltose <-> beta-D-Glucose 1-phosphate + D-Glucose in the cytosol. Maltose:phosphate 1-beta-D-glucosyltransferase (EC 2.4.1.8), encoded by WP_242862804.1 or WP_089983348.1.
- Maltose + Maltotetraose <-> D-Glucose + Maltopentaose in the cytosol. Amylomaltase (maltotetraose) (EC 2.4.1.25, 2.4.1.8, 3.2.1.20), encoded by WP_089983344.1.
- Maltose + Maltopentaose <-> Maltohexaose + D-Glucose in the cytosol. Amylomaltase (maltopentaose) (EC 2.4.1.25, 2.4.1.8, 3.2.1.20), encoded by WP_089983344.1.
- Maltose + Amylotriose <-> D-Glucose + Maltotetraose in the cytosol. Amylomaltase (maltotriose) (EC 2.4.1.25, 2.4.1.8, 3.2.1.20), encoded by WP_089983344.1.
- CELB + H2O -> 2 D-Glucose in the cytosol. cellobiose glucohydrolase (EC 3.2.1.21, 3.2.1.74), encoded by WP_176699193.1 or WP_207644107.1 or WP_207644108.1 or WP_176699093.1 or WP_089983702.1 or WP_207644109.1.
- Phosphate + Sucrose <-> D-Fructose + Glucose-1-phosphate in the cytosol. sucrose:phosphate alpha-D-glucosyltransferase (EC 2.4.1.7), encoded by WP_242862831.1.
- ATP + Glucose-1-phosphate -> ADPglucose + PPi in the cytosol. ATP:alpha-D-glucose-1-phosphate adenylyltransferase (EC 2.7.7.27), encoded by WP_089983675.1 or WP_089983676.1.

Genes: WP_089983344.1, WP_089983675.1, WP_089983676.1, WP_242862804.1, WP_089983348.1, WP_176699193.1, WP_207644107.1, WP_207644108.1, WP_176699093.1, WP_089983702.1, WP_207644109.1, WP_242862831.1